Exchange and demand reactions in Selenomonas ruminantium subsp. lactilytica TAM6421
Subsystem of KBase model GCF_000284095.1, a genome-scale metabolic model of Selenomonas ruminantium subsp. lactilytica TAM6421. It holds 111 reactions.

Boundary reactions, extracellular space, leaves the system: Gly-Gln; GLCN; Gly-Cys; D-Mannitol; L-methionine R-oxide; Sulfoacetate; hexanesulfonate; Gly-Met; Taurine; Spermidine; L-Cysteate; chromate; gly-asp-L; Vitamin B12; N-Acetyl-D-glucosamine; CELB; L-Alanine; Fumarate; Gly-Phe; Thyminose; Isethionate; D-Methionine; Sorbitol; Hg2+; Sucrose; Maltose; Nitrite; MOPS; Ala-His; Uracil; Ursin; Cys-Gly; H2S2O3; L-Malate; L-Glutamine; L-Valine; Ala-Gln; Cd2+; Cbl; L-alanylglycine; Ala-Leu; LACT; BIOT; L-Methionine S-oxide; L-Glutamate; GLUM; L-Arabinose; Pb; L-Methionine; PAN; CO2; Succinate; Vitamin B12r; Gly-Tyr; Galactose; (R)-3-Hydroxybutanoate; ala-L-asp-L; Gly-Leu; methanesulfonate; ala-L-glu-L; Nitrate; gly-glu-L; met-L-ala-L; L-Tyrosine; L-Tryptophan; Xylose; Aminoethanol; L-Leucine; 4-Hydroxy-benzylalcohol; D-Ribose; gly-pro-L; Glycerol; PPi; Putrescine; TRHL; L-Proline; ethanesulfonate; Salicin; L-Isoleucine; Dulcose; D-Mannose; L-Phenylalanine; L-Lactate; XAN; 2-Oxoglutarate; HYXN; butanesulfonate; ala-L-Thr-L; gly-asn-L; D-Fructose.
Boundary reactions, extracellular space, both ways: Fe2+; Ca2+; O2; H+; Sulfate; Cl-; Mn2+; fe3; K+; Co2+; Phosphate; Cu2+; Zn2+; Mg; D-Glucose; NH3; Na+; H2O.
Boundary reactions, cytosol, leaves the system: Biomass; glycogen(n-1); S-Adenosyl-4-methylthio-2-oxobutanoate.